One subsystem of AGORA2 Helicobacter pylori Hp P 4, a genome-scale metabolic model of Helicobacter pylori Hp P 4, version 2.01: 15 reactions and 8 genes.
Reactions are grouped by the subsystem they have in other AGORA2 strains.

1. (S)-2-Aceto-2-hydroxybutanoate isomerase, EC 1.1.1.86, 5.4.99.3
   (S)-2-Aceto-2-hydroxybutanoate <-> (R)-3-Hydroxy-3-methyl-2-oxopentanoate  (cytoplasm)
   Genes: AYS44_RS02605 or WP_001207548.1 or AYS44_RS02605 or WP_001207548.1

2. (R)-2,3-Dihydroxy-3-methylpentanoate:NADP+ oxidoreductase, EC 1.1.1.86
   (R)-2,3-Dihydroxy-3-methylpentanoate + NADP+ <-> (R)-3-Hydroxy-3-methyl-2-oxopentanoate + H+ + NADPH  (cytoplasm)
   Genes: WP_001207548.1 or AYS44_RS02605 or WP_001207548.1 or AYS44_RS02605

3. acetolactate synthase, EC 2.2.1.6
   H+ + 2 Pyruvate -> (S)-2-Acetolactate + CO2  (cytoplasm)
   Genes: WP_001232604.1

4. (S)-2-Acetolactate isomerase, EC 5.4.99.3, 1.1.1.86
   (S)-2-Acetolactate <-> 2-Oxo-3-hydroxyisovalerate  (cytoplasm)
   Genes: 992075.3.535.peg

5. ketol-acid reductoisomerase (2,3-dihydroxy-3-methylbutanoate), EC 1.1.1.86
   (R)-2,3-Dihydroxy-3-methylbutanoate + NADP+ <-> 2-Oxo-3-hydroxyisovalerate + H+ + NADPH  (cytoplasm)
   Genes: 992075.3.535.peg

6. ketol-acid reductoisomerase (2,3-dihydroxy-3-methylbutanoate), EC 1.1.1.86
   (R)-2,3-Dihydroxy-3-methylbutanoate + NADP+ <-> (S)-2-Acetolactate + H+ + NADPH  (cytoplasm)
   Genes: 992075.3.535.peg

7. pyruvatethiamin diphosphate acetaldehydetransferase, EC 2.2.1.6
   H+ + Pyruvate + Thiamine diphosphate -> CO2 + Hydroxy ethyl Thiamin diphosphate  (cytoplasm)
   Genes: WP_001232604.1

8. Isoleucine Transaminase, EC 2.6.1.42
   2-Oxoglutarate + L-isoleucine <-> 3-methyl-2-oxopentanoate + L-glutamate  (cytoplasm)
   Genes: 992075.3.29_18.peg

9. 2-oxoisovalerate dehydrogenase (acylating; 3-methyl-2-oxopentanoate), EC 1.2.1.25
   3-methyl-2-oxopentanoate + CoA + NAD+ -> 2-methylbutanoyl-CoA(4-) + CO2 + NADH  (cytoplasm)

10. Leucine Transaminase, EC 2.6.1.42, 2.6.1.6, 2.6.1.67
   2-Oxoglutarate + L-leucine <-> 4-methyl-2-oxopentanoate + L-glutamate  (cytoplasm)
   Genes: 992075.3.29_18.peg

11. 2-oxoisovalerate dehydrogenase (acylating; 4-methyl-2-oxopentaoate), EC 1.2.1.25
   4-methyl-2-oxopentanoate + CoA + NAD+ <-> CO2 + Isovaleryl-CoA + NADH  (cytoplasm)

12. Valine Transaminase, EC 2.6.1.42, 2.6.1.6
   2-Oxoglutarate + L-valine <-> 3-methyl-2-oxobutanoate + L-glutamate  (cytoplasm)
   Genes: 992075.3.29_18.peg

13. ketol-acid reductoisomerase (2-Acetolactate), EC 1.1.1.86
   (S)-2-Aceto-2-hydroxybutanoate + H+ + NADPH <-> (R)-2,3-Dihydroxy-3-methylpentanoate + NADP+  (cytoplasm)
   Genes: 992075.3.535.peg

14. 2-Methylacetyl-CoA thiolase, EC 2.3.1.16
   2-methylacetoacetyl-CoA(4-) + CoA -> Acetyl-CoA + Propanoyl-CoA  (cytoplasm)
   Genes: AYS44_RS04290

15. 3-oxoacid CoA-transferase (Succinyl-CoA: acetoacetate), EC 2.8.3.5
   Acetoacetate + Succinyl-CoA <-> Acetoacetyl-CoA + Succinate  (cytoplasm)
   Genes: AYS44_RS04280 or AYS44_RS04285

Genes: WP_001207548.1, AYS44_RS02605, WP_001232604.1, 992075.3.535.peg, 992075.3.29_18.peg, AYS44_RS04290, AYS44_RS04280, AYS44_RS04285

Subsystem: Valine, leucine, and isoleucine metabolism